Cardiolipin Biosynthesis CL(i-12:0/i-19:0/i-24:0/i-17:0) (SMP0053640, PW054548)

Organism: Homo sapiens
Category: Disease

Summary:
Cardiolipin (CL) is an important component of the inner mitochondrial membrane where it constitutes about 20% of the total lipid composition. It is essential for the optimal function of numerous enzymes that are involved in mitochondrial energy metabolism. (Wikipedia) Cardiolipin biosynthesis occurs mainly in the mitochondria, but there also exists an alternative synthesis route for CDP-diacylglycerol that takes place in the endoplasmic reticulum. This second route may supplement this pathway. All membrane-localized enzymes are coloured dark green in the image. First, dihydroxyacetone phosphate (or glycerone phosphate) from glycolysis is used by the cytosolic enzyme glycerol-3-phosphate dehydrogenase [NAD(+)] to synthesize sn-glycerol 3-phosphate. Second, the mitochondrial outer membrane enzyme glycerol-3-phosphate acyltransferase esterifies an acyl-group to the sn-1 position of sn-glycerol 3-phosphate to form 1-acyl-sn-glycerol 3-phosphate (lysophosphatidic acid or LPA). Third, the enzyme 1-acyl-sn-glycerol-3-phosphate acyltransferase converts LPA into phosphatidic acid (PA or 1,2-diacyl-sn-glycerol 3-phosphate) by esterifying an acyl-group to the sn-2 position of the glycerol backbone. PA is then transferred to the inner mitochondrial membrane to continue cardiolipin synthesis. Fourth, magnesium-dependent phosphatidate cytidylyltransferase catalyzes the conversion of PA into CDP-diacylglycerol. Fifth, CDP-diacylglycerol--glycerol-3-phosphate 3-phosphatidyltransferase synthesizes phosphatidylglycerophosphate (PGP). Sixth, phosphatidylglycerophosphatase and protein-tyrosine phosphatase dephosphorylates PGP to form phosphatidylglycerol (PG). Last, cardiolipin synthase catalyzes the synthesis of cardiolipin by transferring a phosphatidyl group from a second CDP-diacylglycerol to PG. It requires a divalent metal cation cofactor. Newly synthesized cardiolipins undergo remodeling, a process carried out by the enzyme tafazzin. A mutated tafazzin gene disrupts this post-synthetic remodeling and causes Barth syndrome (BTHS), an X-linked human disease (PMID: 16973164). BTHS patients seem to lack acyl specificity and consequently, many potential cardiolipin species can exist (PMID: 16226238).

Reactions:
1. NADH + Dihydroxyacetone phosphate + Hydrogen Ion => NAD + Glycerol 3-phosphate; catalyst: Glycerol-3-phosphate dehydrogenase [NAD(+)], cytoplasmic (GPD1)
2. Isododecanoyl-CoA + Glycerol 3-phosphate => Coenzyme A + LPA(i-12:0/0:0); catalyst: Glycerol-3-phosphate acyltransferase 1, mitochondrial (GPAM)
3. LPA(i-12:0/0:0) + Isononadecanoyl-CoA => Coenzyme A + PA(i-12:0/i-19:0); catalyst: 1-acyl-sn-glycerol-3-phosphate acyltransferase epsilon (AGPAT5)
4. Cytidine triphosphate + PA(i-12:0/i-19:0) => CDP-DG(i-12:0/i-19:0) + Pyrophosphate; catalyst: Phosphatidate cytidylyltransferase 2 (CDS2); EC 2.7.7.41
5. CDP-DG(i-12:0/i-19:0) + Glycerol 3-phosphate => Cytidine monophosphate + PGP(i-12:0/i-19:0); catalyst: CDP-diacylglycerol--glycerol-3-phosphate 3-phosphatidyltransferase, mitochondrial (PGS1); EC 2.7.8.5
6. Water + PGP(i-12:0/i-19:0) => PG(i-12:0/i-19:0) + Phosphate; catalyst: Phosphatidylglycerophosphatase and protein-tyrosine phosphatase 1 (PTPMT1)
7. CDP-DG(i-24:0/i-17:0) + PG(i-12:0/i-19:0) => Cytidine monophosphate + CL(i-12:0/i-19:0/i-24:0/i-17:0); catalyst: Cardiolipin synthase (CRLS1)

Linked pathways:
Glycolysis via Dihydroxyacetone phosphate

Proteins:
Phosphatidate cytidylyltransferase 2 (CDS2, O95674); Cardiolipin synthase (CRLS1, Q9UJA2); CDP-diacylglycerol--glycerol-3-phosphate 3-phosphatidyltransferase, mitochondrial (PGS1, Q32NB8); Glycerol-3-phosphate acyltransferase 1, mitochondrial (GPAM, Q9HCL2); Glycerol-3-phosphate dehydrogenase [NAD(+)], cytoplasmic (GPD1, P21695); Phosphatidylglycerophosphatase and protein-tyrosine phosphatase 1 (PTPMT1, Q8WUK0); 1-acyl-sn-glycerol-3-phosphate acyltransferase epsilon (AGPAT5, Q9NUQ2)

Metabolites:
CDP-DG(i-12:0/i-19:0); CDP-DG(i-24:0/i-17:0); CL(i-12:0/i-19:0/i-24:0/i-17:0); Coenzyme A; Cytidine monophosphate; Cytidine triphosphate; Dihydroxyacetone phosphate; Glycerol 3-phosphate; Hydrogen Ion; Isododecanoyl-CoA; Isononadecanoyl-CoA; LPA(i-12:0/0:0); NAD; NADH; PA(i-12:0/i-19:0); PG(i-12:0/i-19:0); PGP(i-12:0/i-19:0); Phosphate; Pyrophosphate; Water

References:
PMID 16678169, PMID 21173190, PMID 22409430, PMID 18238778, PMID 16460752, PMID 24549054, PMID 7772607, PMID 14702039, PMID 17974005